# Cardiolipin Biosynthesis CL(i-15:0/20:0/20:0/i-20:0) (PW335018)

Organism: Mus musculus
Category: Metabolic
Propagated by homology from PW248104

## Description
Cardiolipin (CL) is an important component of the inner mitochondrial membrane where it constitutes about 20% of the total lipid composition. It is essential for the optimal function of numerous enzymes that are involved in mitochondrial energy metabolism (Wikipedia). Cardiolipin biosynthesis occurs mainly in the mitochondria, but there also exists an alternative synthesis route for CDP-diacylglycerol that takes place in the endoplasmic reticulum. This second route may supplement this pathway. All membrane-localized enzymes are coloured dark green in the image. First, dihydroxyacetone phosphate (or glycerone phosphate) from glycolysis is used by the cytosolic enzyme glycerol-3-phosphate dehydrogenase [NAD(+)] to synthesize sn-glycerol 3-phosphate. Second, the mitochondrial outer membrane enzyme glycerol-3-phosphate acyltransferase esterifies an acyl-group to the sn-1 position of sn-glycerol 3-phosphate to form 1-acyl-sn-glycerol 3-phosphate (lysophosphatidic acid or LPA). Third, the enzyme 1-acyl-sn-glycerol-3-phosphate acyltransferase converts LPA into phosphatidic acid (PA or 1,2-diacyl-sn-glycerol 3-phosphate) by esterifying an acyl-group to the sn-2 position of the glycerol backbone. PA is then transferred to the inner mitochondrial membrane to continue cardiolipin synthesis. Fourth, magnesium-dependent phosphatidate cytidylyltransferase catalyzes the conversion of PA into CDP-diacylglycerol. Fifth, CDP-diacylglycerol--glycerol-3-phosphate 3-phosphatidyltransferase synthesizes phosphatidylglycerophosphate (PGP). Sixth, phosphatidylglycerophosphatase and protein-tyrosine phosphatase dephosphorylates PGP to form phosphatidylglycerol (PG). Last, cardiolipin synthase catalyzes the synthesis of cardiolipin by transferring a phosphatidyl group from a second CDP-diacylglycerol to PG. It requires a divalent metal cation cofactor.

## Reactions among these elements
1. Dihydroxyacetone phosphate + NADH => Glycerol 3-phosphate + NAD; catalysed by Glycerol-3-phosphate dehydrogenase [NAD(+)], cytoplasmic (Gpd1)
2. Isopentadecanoyl-CoA + Glycerol 3-phosphate => Coenzyme A + LysoPA(i-15:0/0:0); catalysed by Glycerol-3-phosphate acyltransferase

## Proteins
Glycerol-3-phosphate dehydrogenase [NAD(+)], cytoplasmic (Gpd1, P13707); Glycerol-3-phosphate dehydrogenase [NAD(+)], cytoplasmic (Gpd1, Q5DTS5); 1-Acyl-sn-glycerol-3-phosphate acyltransferase epsilon (Agpat5, Q9D1E8); 1-acyl-sn-glycerol-3-phosphate acyltransferase epsilon (Agpat5, Q8CGN6); Phosphatidate cytidylyltransferase 2 (Cds2, Q99L43); Phosphatidate cytidylyltransferase 2 (Cds2, Q6NSU1); CDP-diacylglycerol--glycerol-3-phosphate 3-phosphatidyltransferase, mitochondrial (Pgs1, Q8BHF7); CDP-diacylglycerol--glycerol-3-phosphate 3-phosphatidyltransferase, mitochondrial (Pgs1, Q8R4R7); Phosphatidylglycerophosphatase and protein-tyrosine phosphatase 1 (Ptpmt1, Q66GT5); Phosphatidylglycerophosphatase and protein-tyrosine phosphatase 1 (Ptpmt1, Q9D622); Glycerol-3-phosphate acyltransferase; Cardiolipin synthase

## Genes in the diagram
Gpam, Crls1

## Metabolites
Coenzyme A; Cytidine monophosphate; Cytidine triphosphate; Dihydroxyacetone phosphate; Eicosanoyl-CoA; Glycerol 3-phosphate; Hydrogen Ion; Isopentadecanoyl-CoA; LysoPA(i-15:0/0:0); NAD; NADH; PA(i-15:0/20:0); PG(16:0/16:0); Phosphate; Pyrophosphate; Water